One subsystem of blankName (saracardoso/Metabolic_Models), a genome-scale metabolic model of Homo sapiens: 572 reactions and 55 genes (part 3 of 4).

280. glucuronidation of 4-OH-midazolam in enterocytes
   UDP-glucuronate + 4-OH-midazolam → H+ + UDP + 4-OH-midazolam-glucuronide  (endoplasmic reticulum)
   Genes: UGT2B4 or UGT2B7 or UGT1A4
   Evidence: PMID 8689807, 3196361, 8185679, 18256203, 17998299 Closed in the default model.

281. 4HMDGLUCitr
   4-OH-midazolam-glucuronide [endoplasmic reticulum] → 4-OH-midazolam-glucuronide [cytosol] Closed in the default model.

282. oxidation of midazolam to 4-OH-midazolam in hepatocytes, EC 1.14.13.-, 1.14.14.1
   H+ + NADPH + O2 + Midazolam → H2O + NADP+ + 4-OH-midazolam  (endoplasmic reticulum)
   Genes: CYP3A5 or CYP3A4
   Evidence: PMID 8689807, 3196361, 8185679, 18256203, 17635335 Closed in the default model.

283. 4OHMDZitr
   4-OH-midazolam [endoplasmic reticulum] → 4-OH-midazolam [cytosol] Closed in the default model.

284. efflux of 4-OH-midazolam into hepatic vein
   4-OH-midazolam [cytosol] → 4-OH-midazolam [extracellular]
   Evidence: PMID 18256203, 7199324 Closed in the default model.

285. oxidation of triol metabolite to 3-keto-5,6,-dihydroxy-pravastatin in hepatocytes, EC 1.14.13.-
   H+ + NADPH + O2 + triol metabolite of pravastatin → 2 H2O + NADP+ + 3-keto-5,6,-dihydroxy-pravastatin  (endoplasmic reticulum)
   Genes: CYP3A4
   Evidence: PMID 9929499, 1680649, 9804052, 11192474 Closed in the default model.

286. 56DHPVSitr
   3-keto-5,6,-dihydroxy-pravastatin [endoplasmic reticulum] → 3-keto-5,6,-dihydroxy-pravastatin [cytosol] Closed in the default model.

287. efflux of 3-keto-5,6,-dihydroxy-pravastatin into bile
   ATP [cytosol] + H2O [cytosol] + 3-keto-5,6,-dihydroxy-pravastatin [cytosol] → ADP [cytosol] + H+ [cytosol] + Pi [cytosol] + 3-keto-5,6,-dihydroxy-pravastatin [extracellular]
   Genes: ABCC2 or ABCB11 or ABCG2
   Evidence: PMID 16714062, 17177112 Closed in the default model.

288. exit of 3-keto-5,6,-dihydroxy-pravastatin into hepatic vein
   3-keto-5,6,-dihydroxy-pravastatin [cytosol] → 3-keto-5,6,-dihydroxy-pravastatin [extracellular]
   Evidence: PMID 1680649, 11192473, 9804052, 16714062, 18563955 Closed in the default model.

289. glucuronidation of 5-hydroxy-fluvastatin
   UDP-glucuronate + 5-hydroxy-fluvastatin → H+ + UDP + 5-hydroxy-fluvastatin-glucuronide  (endoplasmic reticulum)
   Evidence: PMID 8104114 Closed in the default model.

290. oxidation of fluvastatin to 5-hydroxy-fluvastatin in hepatocytes, EC 1.14.13.-, 1.14.14.1
   H+ + NADPH + O2 + fluvastatin → H2O + NADP+ + 5-hydroxy-fluvastatin  (endoplasmic reticulum)
   Genes: CYP2D6 or CYP2C9 or CYP2C8 or CYP3A4
   Evidence: PMID 10064574, 11368292, 8104114, 9804052 Closed in the default model.

291. glucuronidation of 6-hydroxy-fluvastatin
   UDP-glucuronate + 5-hydroxy-fluvastatin → H+ + UDP + 6-hydroxy-fluvastatin-glucuronide  (endoplasmic reticulum)
   Evidence: PMID 8104114 Closed in the default model.

292. 5OHFVSitr
   5-hydroxy-fluvastatin [endoplasmic reticulum] → 5-hydroxy-fluvastatin [cytosol] Closed in the default model.

293. efflux of 5-hydroxy-fluvastatin into bile for excretion into faeces
   ATP [cytosol] + H2O [cytosol] + 5-hydroxy-fluvastatin [cytosol] → ADP [cytosol] + H+ [cytosol] + Pi [cytosol] + 5-hydroxy-fluvastatin [extracellular] Closed in the default model.

294. excretion of 6-alpha-OH-gliclazide into bile
   ATP [cytosol] + H2O [cytosol] + 6-alpha-OH-gliclazide [cytosol] → ADP [cytosol] + H+ [cytosol] + Pi [cytosol] + 6-alpha-OH-gliclazide [extracellular]
   Evidence: PMID 1794262 Closed in the default model.

295. oxidation of gliclazide to 6-alpha-OH-gliclazide in hepatocytes
   H+ + NADPH + O2 + Gliclazide → H2O + NADP+ + 6-alpha-OH-gliclazide  (endoplasmic reticulum)
   Evidence: PMID 18204476, 1794262, 17517049, 8825191, 3984386 Closed in the default model.

296. 6AHGLZitr
   6-alpha-OH-gliclazide [endoplasmic reticulum] → 6-alpha-OH-gliclazide [cytosol] Closed in the default model.

297. excretion of 6-alpha-OH-gliclazide into hepatic vein
   6-alpha-OH-gliclazide [cytosol] → 6-alpha-OH-gliclazide [extracellular]
   Evidence: PMID 8825191 Closed in the default model.

298. excretion of 6-beta-OH-gliclazide into bile
   ATP [cytosol] + H2O [cytosol] + 6-beta-OH-gliclazide [cytosol] → ADP [cytosol] + H+ [cytosol] + Pi [cytosol] + 6-beta-OH-gliclazide [extracellular]
   Evidence: PMID 1794262 Closed in the default model.

299. excretion of 6-beta-OH-gliclazide-glucuronide into bile
   ATP [cytosol] + H2O [cytosol] + 6-beta-OH-gliclazide-glucuronide [cytosol] → ADP [cytosol] + H+ [cytosol] + Pi [cytosol] + 6-beta-OH-gliclazide-glucuronide [extracellular]
   Evidence: PMID 1794262 Closed in the default model.

300. glucuronidation of 6-beta-OH-gliclazide-glucuronide in hepatocytes
   UDP-glucuronate + 6-beta-OH-gliclazide → H+ + UDP + 6-beta-OH-gliclazide-glucuronide  (endoplasmic reticulum)
   Evidence: PMID 3984386 Closed in the default model.

301. 6BHGLZGLCitr
   6-beta-OH-gliclazide-glucuronide [endoplasmic reticulum] → 6-beta-OH-gliclazide-glucuronide [cytosol] Closed in the default model.

302. excretion of 6-beta-OH-gliclazide-glucuronide into hepatic vein
   6-beta-OH-gliclazide-glucuronide [cytosol] → 6-beta-OH-gliclazide-glucuronide [extracellular]
   Evidence: PMID 8825191 Closed in the default model.

303. oxidation of gliclazide to 6-beta-OH-gliclazide in hepatocytes, EC 1.14.13.-, 1.14.14.1
   H+ + NADPH + O2 + Gliclazide → H2O + NADP+ + 6-beta-OH-gliclazide  (endoplasmic reticulum)
   Genes: CYP2D6 or CYP2C9 or CYP2C8 or CYP2C19
   Evidence: PMID 18204476, 1794262, 17517049, 8825191, 3984386 Closed in the default model.

304. 6BHGLZitr
   6-beta-OH-gliclazide [endoplasmic reticulum] → 6-beta-OH-gliclazide [cytosol] Closed in the default model.

305. excretion of 6-beta-OH-gliclazide into hepatic vein
   6-beta-OH-gliclazide [cytosol] → 6-beta-OH-gliclazide [extracellular]
   Evidence: PMID 8825191 Closed in the default model.

306. oxidation of 6-exomethylene simvastatin to 6-beta-hydroxy carboxy simvastatin lactone form, EC 1.14.13.-, 1.14.14.1
   NADPH + 2 O2 + 6'-exomethylene-simvastatin-lactone form → H2O2 + NADP+ + 6'-beta-carboxy-simvastatin-lactone form  (endoplasmic reticulum)
   Genes: CYP2D6 or CYP3A5 or CYP2C8 or CYP3A4
   Evidence: PMID 9321523, 9804052, 1976071, 1971563, 15998357, 9217719, 16388406 Closed in the default model.

307. efflux of 6-epipravastatin into bile
   ATP [cytosol] + H2O [cytosol] + 6-epipravastatin [cytosol] → ADP [cytosol] + H+ [cytosol] + Pi [cytosol] + 6-epipravastatin [extracellular]
   Genes: ABCC2 or ABCB11 or ABCG2
   Evidence: PMID 16714062, 17177112 Closed in the default model.

308. uptake of 6-epi-pravastatin by hepatocytes
   HCO3- [cytosol] + 6-epipravastatin [extracellular] → HCO3- [extracellular] + 6-epipravastatin [cytosol]
   Genes: SLCO1B1 or SLCO2B1
   Evidence: PMID 17177112 Closed in the default model.

309. 6-epi-pravastatin exit into portal blood
   6-epipravastatin [cytosol] → 6-epipravastatin [extracellular]
   Evidence: PMID 11192473 Closed in the default model.

310. isomerization of pravastatin to 6-epi-pravastatin in hepatocytes
   pravastatin → 6-epipravastatin  (cytosol)
   Evidence: PMID 9929499, 1680649, 11192473, 9804052 Closed in the default model.

311. oxidation of 6-exomethylene simvastatin to 6-beta-hydroxy methyl simvastatin, EC 1.14.13.-, 1.14.14.1
   H+ + H2O + NADPH + O2 + 6'-exomethylene-simvastatin-lactone form → H2O2 + NADP+ + 6'-beta-hydroxy-methyl-simvastatin-lactone form  (endoplasmic reticulum)
   Genes: CYP2D6 or CYP3A5 or CYP2C8 or CYP3A4
   Evidence: PMID 9321523, 9804052, 1976071, 1971563, 15998357, 9217719, 16388406 Closed in the default model.

312. conversion of 6-beta-hydroxy simvastatin lactone to acid form, EC 3.1.1.2
   H2O + 6'-beta-hydroxy simvastatin lactone → H+ + 6'-beta-hydroxy simvastatin acid  (cytosol)
   Genes: PON3
   Evidence: PMID 1976071, 9321523 Closed in the default model.

313. efflux of 6-beta-hydroxy simvastatin acid into bile
   ATP [cytosol] + H2O [cytosol] + 6'-beta-hydroxy simvastatin acid [cytosol] → ADP [cytosol] + H+ [cytosol] + Pi [cytosol] + 6'-beta-hydroxy simvastatin acid [extracellular] Closed in the default model.

314. oxidation of simvastatin to 6-beta-hydroxy simvastatin, EC 1.14.13.-, 1.14.14.1
   H+ + NADPH + O2 + simvastatin lactone form → H2O + NADP+ + 6'-beta-hydroxy simvastatin lactone  (endoplasmic reticulum)
   Genes: CYP2D6 or CYP3A5 or CYP2C8 or CYP3A4
   Evidence: PMID 9321523, 9804052, 1976071, 1971563, 15998357, 9217719, 16388406 Closed in the default model.

315. 6HSMVitr
   6'-beta-hydroxy simvastatin lactone [endoplasmic reticulum] → 6'-beta-hydroxy simvastatin lactone [cytosol] Closed in the default model.

316. oxidation of simvastatin to 6-exomethylene lactone form, EC 1.14.13.-, 1.14.14.1
   H+ + NADPH + O2 + simvastatin lactone form → 2 H2O + NADP+ + 6'-exomethylene-simvastatin-lactone form  (endoplasmic reticulum)
   Genes: CYP2D6 or CYP3A5 or CYP2C8 or CYP3A4
   Evidence: PMID 9321523, 9804052, 1976071, 1971563, 15998357, 9217719, 16388406 Closed in the default model.

317. oxidation of fluvastatin to 6-hydroxy-fluvastatin in hepatocytes, EC 1.14.13.-
   H+ + NADPH + O2 + fluvastatin → H2O + NADP+ + 6-hydroxy-fluvastatin  (endoplasmic reticulum)
   Genes: CYP2C9
   Evidence: PMID 10064574, 11368292, 8104114, 9804052

318. excretion of 7-alpha-OH-gliclazide into bile
   ATP [cytosol] + H2O [cytosol] + 7-alpha-OH-gliclazide [cytosol] → ADP [cytosol] + H+ [cytosol] + Pi [cytosol] + 7-alpha-OH-gliclazide [extracellular]
   Evidence: PMID 1794262 Closed in the default model.

319. oxidation of gliclazide to 7-alpha-OH-gliclazide in hepatocytes
   H+ + NADPH + O2 + Gliclazide → H2O + NADP+ + 7-alpha-OH-gliclazide  (endoplasmic reticulum)
   Evidence: PMID 18204476, 1794262, 17517049, 8825191, 3984386 Closed in the default model.

320. 7AHGLZitr
   7-alpha-OH-gliclazide [endoplasmic reticulum] → 7-alpha-OH-gliclazide [cytosol] Closed in the default model.

321. excretion of 7-alpha-OH-gliclazide into hepatic vein
   7-alpha-OH-gliclazide [cytosol] → 7-alpha-OH-gliclazide [extracellular]
   Evidence: PMID 8825191 Closed in the default model.

322. excretion of 7-beta-OH-gliclazide into bile
   ATP [cytosol] + H2O [cytosol] + 7-beta-OH-gliclazide [cytosol] → ADP [cytosol] + H+ [cytosol] + Pi [cytosol] + 7-beta-OH-gliclazide [extracellular]
   Evidence: PMID 1794262 Closed in the default model.

323. excretion of 7-beta-OH-gliclazide-glucuronide into bile
   ATP [cytosol] + H2O [cytosol] + 7-beta-OH-gliclazide-glucuronide [cytosol] → ADP [cytosol] + H+ [cytosol] + Pi [cytosol] + 7-beta-OH-gliclazide-glucuronide [extracellular]
   Evidence: PMID 1794262 Closed in the default model.

324. glucuronidation of 7-beta-OH-gliclazide-glucuronide in hepatocytes
   UDP-glucuronate + 7-beta-OH-gliclazide → H+ + UDP + 7-beta-OH-gliclazide-glucuronide  (endoplasmic reticulum)
   Evidence: PMID 3984386 Closed in the default model.

325. 7BHGLZGLCitr
   7-beta-OH-gliclazide-glucuronide [endoplasmic reticulum] → 7-beta-OH-gliclazide-glucuronide [cytosol] Closed in the default model.

326. excretion of 7-beta-OH-gliclazide-glucuronide into hepatic vein
   7-beta-OH-gliclazide-glucuronide [cytosol] → 7-beta-OH-gliclazide-glucuronide [extracellular]
   Evidence: PMID 8825191 Closed in the default model.

327. oxidation of gliclazide to 7-beta-OH-gliclazide in hepatocytes, EC 1.14.13.-, 1.14.14.1
   H+ + NADPH + O2 + Gliclazide → H2O + NADP+ + 7-beta-OH-gliclazide  (endoplasmic reticulum)
   Genes: CYP2C9 or CYP2C8 or CYP2C19
   Evidence: PMID 18204476, 1794262, 17517049, 8825191, 3984386 Closed in the default model.

328. 7BHGLZitr
   7-beta-OH-gliclazide [endoplasmic reticulum] → 7-beta-OH-gliclazide [cytosol] Closed in the default model.

329. excretion of 7-beta-OH-gliclazide into hepatic vein
   7-beta-OH-gliclazide [cytosol] → 7-beta-OH-gliclazide [extracellular]
   Evidence: PMID 8825191 Closed in the default model.

330. efflux of acetaminophen by P-gp from the enterocytes into lumen, EC 3.6.3.44
   ATP [cytosol] + H2O [cytosol] + acetaminophen/paracetamol [cytosol] → ADP [cytosol] + H+ [cytosol] + Pi [cytosol] + acetaminophen/paracetamol [extracellular]
   Genes: ABCB1
   Evidence: PMID 16930294, 20955690

331. uptake of acetaminophen by enterocytes
   acetaminophen/paracetamol [extracellular] ⇌ acetaminophen/paracetamol [cytosol]
   Evidence: PMID 8165189, 34689

332. ACMPitr
   acetaminophen/paracetamol [cytosol] → acetaminophen/paracetamol [endoplasmic reticulum] Closed in the default model.

333. glucuronidation of acetaminophen in hepatocytes, EC 2.4.1.17
   UDP-glucuronate + acetaminophen/paracetamol → H+ + UDP + Acetaminophen glucuronide  (endoplasmic reticulum)
   Genes: UGT1A6 or UGT1A9 or UGT1A1
   Evidence: PMID 11714888, 11215692 Closed in the default model.

334. ACMPGLUitr
   Acetaminophen glucuronide [endoplasmic reticulum] → Acetaminophen glucuronide [cytosol] Closed in the default model.

335. efflux of acetaminophen-glucuronide-conjugate from enterocytes into portal blood
   ATP [cytosol] + H2O [cytosol] + Acetaminophen glucuronide [cytosol] → ADP [cytosol] + H+ [cytosol] + Pi [cytosol] + Acetaminophen glucuronide [extracellular]
   Genes: ABCC3

336. uptake of acetaminophen-glucuronide-conjugate by the hepatocytes
   ATP [cytosol] + H2O [cytosol] + Acetaminophen glucuronide [extracellular] → ADP [cytosol] + H+ [cytosol] + Pi [cytosol] + Acetaminophen glucuronide [cytosol]
   Genes: ABCC3

337. NAPQIhr
   H+ + NADPH + O2 + acetaminophen/paracetamol → 2 H2O + NADP+ + NAPQI  (endoplasmic reticulum) Closed in the default model.

338. TMACMPhr
   5 H+ + 6 NADPH + O2 + SAM + NAPQI + PAPS → 5 H2O + 6 NADP+ + SAH + thiomethyl-conjugate-acetaminophen + PAP  (endoplasmic reticulum) Closed in the default model.

339. PAPitr
   PAP [endoplasmic reticulum] → PAP [cytosol] Closed in the default model.

340. glucuronidation of thiomethyl-acetaminophen conjugate in hepatocytes
   UDP-glucuronate + thiomethyl-conjugate-acetaminophen → H+ + UDP + glucuronide-thiomethyl-acetaminophen conjugate  (endoplasmic reticulum)
   Evidence: PMID 1026559 Closed in the default model.

341. formation of thiomethyl-sulphoxide-conjugate of acetaminophen in hepatocytes
   H+ + NADPH + O2 + thiomethyl-conjugate-acetaminophen → H2O + NADP+ + thiomethyl-sulphoxide-conjugate-acetaminophen  (endoplasmic reticulum)
   Evidence: PMID 11215692 Closed in the default model.

342. glucuronidation of thiomethyl-sulphoxide-conjugate of acetaminophen in hepatocytes
   UDP-glucuronate + thiomethyl-sulphoxide-conjugate-acetaminophen → H+ + UDP + thiomethyl-sulphoxide-acetaminophen-glucuronide  (endoplasmic reticulum)
   Evidence: PMID 1026559 Closed in the default model.

343. THSACMPitr
   thiomethyl-sulphoxide-conjugate-acetaminophen [endoplasmic reticulum] → thiomethyl-sulphoxide-conjugate-acetaminophen [cytosol] Closed in the default model.

344. TMACMPitr
   thiomethyl-conjugate-acetaminophen [endoplasmic reticulum] → thiomethyl-conjugate-acetaminophen [cytosol] Closed in the default model.

345. uptake of acetaminophen by the hepatocytes
   ATP [cytosol] + H2O [cytosol] + acetaminophen/paracetamol [extracellular] → ADP [cytosol] + H+ [cytosol] + Pi [cytosol] + acetaminophen/paracetamol [cytosol]
   Genes: ABCC3

346. uptake of acetaminophen-glutathione-conjugate into the enterocytes
   acetaminophen-glutathione-conjugate [extracellular] → acetaminophen-glutathione-conjugate [cytosol]
   Evidence: PMID 533560 Closed in the default model.

347. efflux of acetaminophen-glutathione-conjugate from enterocytes into portal blood
   ATP [cytosol] + H2O [cytosol] + acetaminophen-glutathione-conjugate [cytosol] → ADP [cytosol] + H+ [cytosol] + Pi [cytosol] + acetaminophen-glutathione-conjugate [extracellular]
   Genes: ABCC3

348. uptake of acetaminophen-glutathione-conjugate by the hepatocytes
   ATP [cytosol] + H2O [cytosol] + acetaminophen-glutathione-conjugate [extracellular] → ADP [cytosol] + H+ [cytosol] + Pi [cytosol] + acetaminophen-glutathione-conjugate [cytosol]
   Genes: ABCC3

349. ACMPGLUTitr
   acetaminophen-glutathione-conjugate [cytosol] → acetaminophen-glutathione-conjugate [endoplasmic reticulum] Closed in the default model.

350. ACMPGLUTTRsc
   acetaminophen-glutathione-conjugate → glutamate + cysteine-conjugate-acetaminophen + glycine  (endoplasmic reticulum) Closed in the default model.

351. GLYitr
   glycine [endoplasmic reticulum] → glycine [cytosol] Closed in the default model.

352. CYSACMPitr
   cysteine-conjugate-acetaminophen [endoplasmic reticulum] → cysteine-conjugate-acetaminophen [cytosol] Closed in the default model.

353. acetylation of cysteine-conjugate-acetaminophen in hepatocytes
   acetyl-CoA + cysteine-conjugate-acetaminophen → CoA + H+ + acetaminophen-mercapturate-conjugate/N-acetyl-cysteine-acetaminophen  (cytosol)
   Evidence: PMID 11215692 Closed in the default model.

354. efflux of acetaminophen-mercapturate-conjugate from enterocytes into portal blood
   ATP [cytosol] + H2O [cytosol] + acetaminophen-mercapturate-conjugate/N-acetyl-cysteine-acetaminophen [cytosol] → ADP [cytosol] + H+ [cytosol] + Pi [cytosol] + acetaminophen-mercapturate-conjugate/N-acetyl-cysteine-acetaminophen [extracellular]
   Genes: ABCC3

355. uptake of acetaminophen-mercapturate-conjugate by the hepatocytes
   ATP [cytosol] + H2O [cytosol] + acetaminophen-mercapturate-conjugate/N-acetyl-cysteine-acetaminophen [extracellular] → ADP [cytosol] + H+ [cytosol] + Pi [cytosol] + acetaminophen-mercapturate-conjugate/N-acetyl-cysteine-acetaminophen [cytosol]
   Genes: ABCC3

356. efflux of cysteine-conjugate-acetaminophen into hepatic vein
   ATP [cytosol] + H2O [cytosol] + cysteine-conjugate-acetaminophen [cytosol] → ADP [cytosol] + H+ [cytosol] + Pi [cytosol] + cysteine-conjugate-acetaminophen [extracellular]
   Evidence: PMID 1026559, 11215692 Closed in the default model.

357. alternative pathway for formation of AM19 from AM1 in hepatocytes, EC 1.14.13.-, 1.14.14.1
   H+ + NADPH + O2 + AM1 (cyclosporine) → H2O + NADP+ + AM19 (cyclosporine)  (endoplasmic reticulum)
   Genes: CYP3A5 or CYP3A4
   Evidence: PMID 8595701 Closed in the default model.

358. AM19CSitr
   AM19 (cyclosporine) [endoplasmic reticulum] → AM19 (cyclosporine) [cytosol] Closed in the default model.

359. efflux of AM19-cyclosporine into bile
   ATP [cytosol] + H2O [cytosol] + AM19 (cyclosporine) [cytosol] → ADP [cytosol] + H+ [cytosol] + Pi [cytosol] + AM19 (cyclosporine) [extracellular]
   Evidence: PMID 8361996, 8595701, 3276417, 1788988 Closed in the default model.

360. efflux of AM19-cyclosporine into hepatic vein
   AM19 (cyclosporine) [cytosol] → AM19 (cyclosporine) [extracellular]
   Evidence: PMID 8361996, 8595701, 3276417, 1788988 Closed in the default model.

361. oxidation of AM9 to AM19 (cyclosporine) in hepatocytes
   H+ + NADPH + O2 + AM9 (cyclosporine) → H2O + NADP+ + AM19 (cyclosporine)  (endoplasmic reticulum)
   Evidence: PMID 8361996, 2568911, 10503812 Closed in the default model.

362. demethylation of AM1A to AM1A4N in hepatocytes
   H+ + SAH + AM1A (cyclosporine) → SAM + AM1A4N (cyclosporine)  (cytosol)
   Evidence: PMID 8361996, 2568911, 10503812 Closed in the default model.

363. efflux of AM1A4N-cyclosporine into bile
   ATP [cytosol] + H2O [cytosol] + AM1A4N (cyclosporine) [cytosol] → ADP [cytosol] + H+ [cytosol] + Pi [cytosol] + AM1A4N (cyclosporine) [extracellular]
   Evidence: PMID 1788988, 8361996, 8595701, 3276417 Closed in the default model.

364. oxidation of AM1c to AM1Ac in hepatocytes (alternative mechanism)
   O2 + AM1c (cyclosporine) → H+ + H2O + AM1Ac (cyclosporine)  (endoplasmic reticulum)
   Evidence: PMID 8595701, 8361996 Closed in the default model.

365. formation of AM1A-cyclosporine in hepatocytes
   NADPH + O2 + AM1AL (cyclosporine) → H2O + NADP+ + AM1A (cyclosporine)  (endoplasmic reticulum)
   Evidence: PMID 8361996, 2568911, 10503812 Closed in the default model.

366. AM1ACSitr
   AM1A (cyclosporine) [endoplasmic reticulum] → AM1A (cyclosporine) [cytosol] Closed in the default model.

367. efflux of AM1A-cyclosporine into bile
   ATP [cytosol] + H2O [cytosol] + AM1A (cyclosporine) [cytosol] → ADP [cytosol] + H+ [cytosol] + Pi [cytosol] + AM1A (cyclosporine) [extracellular]
   Evidence: PMID 8361996, 8595701, 3276417, 1788988 Closed in the default model.

368. efflux of AM1A (cyclosporine) into portal blood
   AM1A (cyclosporine) [cytosol] → AM1A (cyclosporine) [extracellular]
   Evidence: PMID 8849485, 1389941, 8361996, 8595701 Closed in the default model.

369. formation of AM1AL-cyclosporine in hepatocytes
   NADP+ + AM1 (cyclosporine) → H+ + NADPH + AM1AL (cyclosporine)  (cytosol)
   Evidence: PMID 8361996, 2568911, 10503812 Closed in the default model.

370. efflux of AM1AL-cyclosporine into bile
   ATP [cytosol] + H2O [cytosol] + AM1AL (cyclosporine) [cytosol] → ADP [cytosol] + H+ [cytosol] + Pi [cytosol] + AM1AL (cyclosporine) [extracellular]
   Evidence: PMID 1788988, 8361996, 8595701, 3276417 Closed in the default model.

371. efflux of AM1AL (cyclosporine) into portal blood
   AM1AL (cyclosporine) [cytosol] → AM1AL (cyclosporine) [extracellular]
   Evidence: PMID 8849485, 1389941, 8361996, 8595701 Closed in the default model.

372. AM1ALCSitr
   AM1AL (cyclosporine) [cytosol] → AM1AL (cyclosporine) [endoplasmic reticulum] Closed in the default model.

373. demethylation of AM1c9 to AM1c4N9 in hepatocytes (alternative mechanism)
   H+ + SAH + AM1c9 (cyclosporine) → SAM + AM1c4N9 (cyclosporine)  (cytosol)
   Evidence: PMID 8595701, 8361996 Closed in the default model.

374. efflux of AM1c4N9-cyclosporine into bile
   ATP [cytosol] + H2O [cytosol] + AM1c4N9 (cyclosporine) [cytosol] → ADP [cytosol] + H+ [cytosol] + Pi [cytosol] + AM1c4N9 (cyclosporine) [extracellular]
   Evidence: PMID 1788988, 8361996, 8595701, 3276417 Closed in the default model.

375. oxidation of AM1c to AM1c9 in hepatocytes (alternative mechanism)
   H+ + NADPH + O2 + AM1c (cyclosporine) → H2O + NADP+ + AM1c9 (cyclosporine)  (endoplasmic reticulum)
   Evidence: PMID 8595701, 8361996 Closed in the default model.

376. AM1C9CSitr
   AM1c9 (cyclosporine) [endoplasmic reticulum] → AM1c9 (cyclosporine) [cytosol] Closed in the default model.

377. efflux of AM1c9-cyclosporine into bile
   ATP [cytosol] + H2O [cytosol] + AM1c9 (cyclosporine) [cytosol] → ADP [cytosol] + H+ [cytosol] + Pi [cytosol] + AM1c9 (cyclosporine) [extracellular]
   Evidence: PMID 8361996, 8595701, 3276417, 1788988 Closed in the default model.

378. efflux of AM1c9-cyclosporine into hepatic vein
   AM1c9 (cyclosporine) [cytosol] → AM1c9 (cyclosporine) [extracellular]
   Evidence: PMID 8361996, 8595701, 3276417, 1788988 Closed in the default model.

379. oxidation of cyclosporine to AM1c in hepatocytes
   H+ + NADPH + O2 + cyclosporine → H2O + NADP+ + AM1c (cyclosporine)  (endoplasmic reticulum)
   Evidence: PMID 8361996, 2568911, 10503812 Closed in the default model.

380. glucuronidation of AM1c in hepatocytes
   UDP-glucuronate + AM1c (cyclosporine) → H+ + UDP + AM1c-glucuronide (cyclosporine)  (endoplasmic reticulum)
   Evidence: PMID 8361996 Closed in the default model.

381. AM1CCSitr
   AM1c (cyclosporine) [endoplasmic reticulum] → AM1c (cyclosporine) [cytosol] Closed in the default model.

382. efflux of AM1c-cyclosporine into bile
   ATP [cytosol] + H2O [cytosol] + AM1c (cyclosporine) [cytosol] → ADP [cytosol] + H+ [cytosol] + Pi [cytosol] + AM1c (cyclosporine) [extracellular]
   Evidence: PMID 8361996, 8595701, 3276417, 1788988 Closed in the default model.

383. efflux of AM1c-cyclosporine into hepatic vein
   AM1c (cyclosporine) [cytosol] → AM1c (cyclosporine) [extracellular]
   Evidence: PMID 8361996, 8595701, 3276417, 1788988 Closed in the default model.

384. oxidation of cyclosporine to AM1 in hepatocytes, EC 1.14.13.-, 1.14.14.1
   H+ + NADPH + O2 + cyclosporine → H2O + NADP+ + AM1 (cyclosporine)  (endoplasmic reticulum)
   Genes: CYP3A5 or CYP3A4
   Evidence: PMID 8361996, 2568911, 10503812 Closed in the default model.

385. AM1CSAitr
   AM1 (cyclosporine) [endoplasmic reticulum] → AM1 (cyclosporine) [cytosol] Closed in the default model.

386. efflux of AM1 (cyclosporine) into portal blood
   AM1 (cyclosporine) [cytosol] → AM1 (cyclosporine) [extracellular]
   Evidence: PMID 8849485, 1389941, 8361996, 8595701 Closed in the default model.

387. efflux of AM1-cyclosporine into bile
   ATP [cytosol] + H2O [cytosol] + AM1 (cyclosporine) [cytosol] → ADP [cytosol] + H+ [cytosol] + Pi [cytosol] + AM1 (cyclosporine) [extracellular]
   Evidence: PMID 8361996, 8595701, 3276417, 1788988 Closed in the default model.

388. demethylation of AM9 to AM4N9 in hepatocytes
   H+ + SAH + AM9 (cyclosporine) → SAM + AM4N9 (cyclosporine)  (cytosol)
   Evidence: PMID 8361996, 2568911, 10503812 Closed in the default model.

389. efflux of AM4N9-cyclosporine into hepatic vein
   AM4N9 (cyclosporine) [cytosol] → AM4N9 (cyclosporine) [extracellular]
   Evidence: PMID 8361996, 8595701, 3276417, 1788988 Closed in the default model.

390. efflux of AM4N9-cyclosporine into bile
   ATP [cytosol] + H2O [cytosol] + AM4N9 (cyclosporine) [cytosol] → ADP [cytosol] + H+ [cytosol] + Pi [cytosol] + AM4N9 (cyclosporine) [extracellular]
   Evidence: PMID 8361996, 8595701, 3276417, 1788988 Closed in the default model.

391. oxidation of AM4N to AM4N9 in hepatocytes
   H+ + NADPH + O2 + AM4N (cyclosporine) → H2O + NADP+ + AM4N9 (cyclosporine)  (endoplasmic reticulum)
   Evidence: PMID 8361996, 2568911, 10503812 Closed in the default model.

392. AM4N9CSitr
   AM4N9 (cyclosporine) [endoplasmic reticulum] → AM4N9 (cyclosporine) [cytosol] Closed in the default model.

393. demethylation of cyclosporine to AM4N in hepatocytes
   H+ + SAH + cyclosporine → SAM + AM4N (cyclosporine)  (cytosol)
   Evidence: PMID 8361996, 2568911, 10503812 Closed in the default model.

394. efflux of AM4N-cyclosporine into bile
   ATP [cytosol] + H2O [cytosol] + AM4N (cyclosporine) [cytosol] → ADP [cytosol] + H+ [cytosol] + Pi [cytosol] + AM4N (cyclosporine) [extracellular]
   Evidence: PMID 8361996, 8595701, 3276417, 1788988 Closed in the default model.

395. efflux of AM4N (cyclosporine) into portal blood
   AM4N (cyclosporine) [cytosol] → AM4N (cyclosporine) [extracellular]
   Evidence: PMID 8849485, 1389941, 8361996, 8595701 Closed in the default model.

396. AM4NCSitr
   AM4N (cyclosporine) [cytosol] → AM4N (cyclosporine) [endoplasmic reticulum] Closed in the default model.

397. oxidation of cyclosporine to AM9 in hepatocytes, EC 1.14.13.-, 1.14.14.1
   H+ + NADPH + O2 + cyclosporine → H2O + NADP+ + AM9 (cyclosporine)  (endoplasmic reticulum)
   Genes: CYP3A5 or CYP3A4
   Evidence: PMID 8361996, 2568911, 10503812 Closed in the default model.

398. AM9CSAitr
   AM9 (cyclosporine) [endoplasmic reticulum] → AM9 (cyclosporine) [cytosol] Closed in the default model.

399. efflux of AM9-cyclosporine into bile
   ATP [cytosol] + H2O [cytosol] + AM9 (cyclosporine) [cytosol] → ADP [cytosol] + H+ [cytosol] + Pi [cytosol] + AM9 (cyclosporine) [extracellular]
   Evidence: PMID 8361996, 8595701, 3276417, 1788988 Closed in the default model.

400. efflux of AM9 (cyclosporine) into portal blood
   AM9 (cyclosporine) [cytosol] → AM9 (cyclosporine) [extracellular]
   Evidence: PMID 8849485, 1389941, 8361996, 8595701 Closed in the default model.

401. uptake of atorvastatin by enterocytes by MCT1
   H+ [extracellular] + atorvastatin-acid [extracellular] ⇌ H+ [cytosol] + atorvastatin-acid [cytosol]
   Genes: SLC16A1
   Evidence: PMID 10751037, 14695265, 9639576

402. efflux of atorvastatin acid by P-gp from the enterocytes into lumen, EC 3.6.3.44
   ATP [cytosol] + H2O [cytosol] + atorvastatin-acid [cytosol] → ADP [cytosol] + H+ [cytosol] + Pi [cytosol] + atorvastatin-acid [extracellular]
   Genes: ABCB1
   Evidence: PMID 10751037, 15616150

403. uptake of atorvastatin by enterocytes
   HCO3- [cytosol] + atorvastatin-acid [extracellular] → HCO3- [extracellular] + atorvastatin-acid [cytosol]
   Genes: SLCO2B1 Closed in the default model.

404. lactonization of atorvastatin in hepatocytes
   ATP + atorvastatin-acid → AMP + PPi + atorvastatin-lactone  (cytosol)
   Evidence: PMID 11038166, 14531725, 11950779 Closed in the default model.

405. conversion of lactone to acid form of atorvastatin in hepatocytes, EC 3.1.1.2
   H2O + atorvastatin-lactone → H+ + atorvastatin-acid  (cytosol)
   Genes: PON3
   Evidence: PMID 11038166, 14531725, 11950779 Closed in the default model.

406. ATVACIDitr
   atorvastatin-acid [cytosol] → atorvastatin-acid [endoplasmic reticulum] Closed in the default model.

407. glucuronidation of atorvastatin to atorvastatin acyl glucuronide (G2) in hepatocytes, EC 2.4.1.17
   UDP-glucuronate + atorvastatin-acid → UDP + atorvastatin-acyl-glucuronide / G2  (endoplasmic reticulum)
   Genes: UGT2B7 or UGT1A1 or UGT1A8 or UGT1A3 or UGT1A4
   Evidence: PMID 17470524 Closed in the default model.

408. spontaneous conversion of glucuronide (G2) to lactone form of atorvastatin
   atorvastatin-acyl-glucuronide / G2 → glucuronate + atorvastatin-lactone  (endoplasmic reticulum)
   Evidence: PMID 17470524 Closed in the default model.

409. glucuronidation of atorvastatin lactone to atorvastain lactone ether glucuronide (G3) in hepatocytes, EC 2.4.1.17
   UDP-glucuronate + atorvastatin-lactone → H+ + UDP + atorvastatin-lactone-ether-glucuronide / G3  (endoplasmic reticulum)
   Genes: UGT2B7 or UGT1A1 or UGT1A8 or UGT1A3 or UGT1A4
   Evidence: PMID 17470524 Closed in the default model.

410. spontaneous conversion of atorvastain lactone ether glucuronide (G3) to atorvastatin-lactone in hepatocytes
   H2O + atorvastatin-lactone-ether-glucuronide / G3 → glucuronate + atorvastatin-lactone  (endoplasmic reticulum)
   Evidence: PMID 17470524 Closed in the default model.

411. glucuronidation of atorvastatin to atorvastatin ether glucuronide (G1) in hepatocytes, EC 2.4.1.17
   2 UDP-glucuronate + atorvastatin-acid → 2 H+ + 2 UDP + atorvastatin-ether-glucuronide -G1  (endoplasmic reticulum)
   Genes: UGT1A9 or UGT1A3 or UGT1A4
   Evidence: PMID 17470524 Closed in the default model.

412. spontaneous conversion of atorvastatin ether glucuronide (G1) to atorvastatin-acid
   2 H2O + atorvastatin-ether-glucuronide -G1 → 2 glucuronate + atorvastatin-acid  (endoplasmic reticulum)
   Evidence: PMID 17470524 Closed in the default model.

413. passive diffusion of atorvastatin lactone into hepatocytes
   atorvastatin-lactone [extracellular] ⇌ atorvastatin-lactone [cytosol]
   Evidence: PMID 21710988, 14531725

414. efflux of atorvastatin lactone by P-gp from the enterocytes into lumen, EC 3.6.3.44
   ATP [cytosol] + H2O [cytosol] + atorvastatin-lactone [cytosol] → ADP [cytosol] + H+ [cytosol] + Pi [cytosol] + atorvastatin-lactone [extracellular]
   Genes: ABCB1
   Evidence: PMID 15616150

415. uptake of atorvastatin-lactone into hepatocytes
   HCO3- [cytosol] + atorvastatin-lactone [extracellular] → HCO3- [extracellular] + atorvastatin-lactone [cytosol]
   Genes: SLCO1B1 or SLCO2B1 Closed in the default model.

416. ATVLACitr
   atorvastatin-lactone [cytosol] → atorvastatin-lactone [endoplasmic reticulum] Closed in the default model.

417. passive diffusion of atorvastatin into enterocytes
   atorvastatin-acid [extracellular] → atorvastatin-acid [cytosol]
   Evidence: PMID 21710988, 14531725 Closed in the default model.

418. excretion of carboxy-gliclazide into bile
   ATP [cytosol] + H2O [cytosol] + carboxy-gliclazide [cytosol] → ADP [cytosol] + H+ [cytosol] + Pi [cytosol] + carboxy-gliclazide [extracellular]
   Evidence: PMID 1794262 Closed in the default model.

419. oxidation of methyl-hydroxy-gliclazide to carboxy-gliclazide in hepatocytes
   O2 + Methyl-hydroxy-gliclazide → H+ + H2O + carboxy-gliclazide  (endoplasmic reticulum)
   Evidence: PMID 18204476, 1794262, 17517049, 8825191, 3984386 Closed in the default model.

420. CRGLZitr
   carboxy-gliclazide [endoplasmic reticulum] → carboxy-gliclazide [cytosol] Closed in the default model.

421. excretion of carboxy-gliclazide into hepatic vein
   carboxy-gliclazide [cytosol] → carboxy-gliclazide [extracellular]
   Evidence: PMID 8825191 Closed in the default model.

Subsystem: Drug metabolism